A KEGG organism pathway
Organism: Burkholderia mallei 6 (Prokaryotes > Bacteria > Betaproteobacteria > Burkholderia)
The steps and any description are KEGG's general ones. This genome's genes are matched to them by orthology.

## Reaction sequence 1
Step 1: L-Tyrosine => (2S)-3-(4-Hydroxyphenyl)-2-isocyanopropanoate. L-Tyrosine + D-Ribulose 5-phosphate <=> (2S)-3-(4-Hydroxyphenyl)-2-isocyanopropanoate + Hydroxyacetone + Formaldehyde + Orthophosphate + H2O (R12150, EC 4.1.99.24). Catalysed by L-tyrosine isonitrile synthase: DM78_4782.
Step 2: (2S)-3-(4-Hydroxyphenyl)-2-isocyanopropanoate => (2E)-3-(4-Hydroxyphenyl)-2-isocyanoprop-2-enoate. (2S)-3-(4-Hydroxyphenyl)-2-isocyanopropanoate + 2-Oxoglutarate + Oxygen <=> (2E)-3-(4-Hydroxyphenyl)-2-isocyanoprop-2-enoate + Succinate + CO2 + H2O (R12081, EC 1.14.20.9). Catalysed by L-tyrosine isonitrile desaturase/decarboxylase: pvcB (DM78_4783).
Step 3: (2E)-3-(4-Hydroxyphenyl)-2-isocyanoprop-2-enoate <=> Paerucumarin (R12884). Catalysed by paerucumarin biosynthesis protein PvcC: DM78_4784.

The pathway described above: Biosynthesis of various other secondary metabolites - Burkholderia mallei 6
KEGG pathway bmae00997
Class: Metabolism > Biosynthesis of other secondary metabolites
